SRR9205614.asm1 (Gibbons-Lab/2021_microbiome_course_data): Pentose and glucuronate interconversions
Organism: an organism or community that the file does not name
4 reactions and 3 genes.
The model file names no subsystems; reactions are grouped by the subsystem or pathway that their identifiers have in BiGG, VMH, KEGG or MetaCyc, so a group may be only a fragment of its pathway.

reaction | equation | compartment | EC | gene rule | PMID
ABFA: Alpha-N-arabinofuranosidase | Alpha-L-Arabinan (3 subunits) + 2 H2O → 3 L-Arabinose | extracellular space | - | k141_92_90 | -
ABTpp2: D-arabinitol transport in via proton symporter | D-Arabitol [extracellular space] + H+ [extracellular space] → D-Arabitol [cytosol] + H+ [cytosol] | several | - | - | -
ABTDG: D-arabitol dehydrogenase | D-Arabitol + Nicotinamide adenine dinucleotide ⇌ H+ + Nicotinamide adenine dinucleotide - reduced + D-Xylulose | cytosol | 1.1.1.11 | k141_26_147 | -
ARABR: Arabinose reductase | L-Arabinose + H+ + Nicotinamide adenine dinucleotide phosphate - reduced → L Arabinitol + Nicotinamide adenine dinucleotide phosphate | cytosol | 1.1.1.2, 1.1.1.21 | k141_101_5 | -